One subsystem of Tepidimicrobiaceae_MAG_04_testmultiplegenomes (TheMEMOLab/SalmonMicrobialGenomeAtlas_SMGA), a genome-scale metabolic model of an organism or community that the file does not name: 40 reactions and 31 genes.

1. N-Acetyl-D-glucosamine(anhydrous)N-Acetylmuramyl-tripeptide amidase
   N-Acetyl-D-glucosamine(anhydrous)N-Acetylmuramyl-tripeptide + H2O => L-alanine-D-glutamate-meso-2,6-diaminoheptanedioate + N-Acetyl-D-glucosamine(anhydrous)N-Acetylmuramic acid  (cytosol)
   Genes: Tepidimicrobiaceae_MAG_04__testmultiplegenomes.RAST.CDS.1452 or Tepidimicrobiaceae_MAG_04__testmultiplegenomes.RAST.CDS.599 or Tepidimicrobiaceae_MAG_04__testmultiplegenomes.RAST.CDS.791 or Tepidimicrobiaceae_MAG_04__testmultiplegenomes.RAST.CDS.526 or Tepidimicrobiaceae_MAG_04__testmultiplegenomes.RAST.CDS.1809

2. L-alanyl-gamma-glutamate epimerase, EC 5.1.1.20
   L-alanine-D-glutamate <=> L-alanine-L-glutamate  (cytosol)
   Genes: Tepidimicrobiaceae_MAG_04__testmultiplegenomes.RAST.CDS.2097

3. anhydrous-N-Acetylmuramyl-tripeptide amidase
   1,6-anhydrous-N-Acetylmuramyl-tripeptide + H2O => L-alanine-D-glutamate-meso-2,6-diaminoheptanedioate + 1,6-anhydrous-N-Acetylmuramate  (cytosol)
   Genes: Tepidimicrobiaceae_MAG_04__testmultiplegenomes.RAST.CDS.1809 or Tepidimicrobiaceae_MAG_04__testmultiplegenomes.RAST.CDS.791 or Tepidimicrobiaceae_MAG_04__testmultiplegenomes.RAST.CDS.526 or Tepidimicrobiaceae_MAG_04__testmultiplegenomes.RAST.CDS.599 or Tepidimicrobiaceae_MAG_04__testmultiplegenomes.RAST.CDS.1452

4. anhydrous-N-Acetylmuramyl-tetrapeptide amidase
   1,6-anhydrous-N-Acetylmuramyl-tetrapeptide + H2O => L-alanine-D-glutamate-meso-2,6-diaminoheptanedioate-D-alanine + 1,6-anhydrous-N-Acetylmuramate  (cytosol)
   Genes: Tepidimicrobiaceae_MAG_04__testmultiplegenomes.RAST.CDS.1809 or Tepidimicrobiaceae_MAG_04__testmultiplegenomes.RAST.CDS.791 or Tepidimicrobiaceae_MAG_04__testmultiplegenomes.RAST.CDS.526 or Tepidimicrobiaceae_MAG_04__testmultiplegenomes.RAST.CDS.599 or Tepidimicrobiaceae_MAG_04__testmultiplegenomes.RAST.CDS.1452

5. glucosamine-1-phosphate N-acetyltransferase, EC 2.3.1.157, 2.3.1.4
   Acetyl-CoA + D-Glucosamine 1-phosphate => N-Acetyl-D-glucosamine 1-phosphate + CoA + H+  (cytosol)
   Genes: Tepidimicrobiaceae_MAG_04__testmultiplegenomes.RAST.CDS.1003 and Tepidimicrobiaceae_MAG_04__testmultiplegenomes.RAST.CDS.1003

6. glutamine synthetase (uaaAgld), EC 6.3.1.2
   ATP + Ammonium + Undecaprenyl-diphospho-N-acetylmuramoyl-(N-acetylglucosamine)-L-alanyl-D-glutamyl-L-lysyl-D-alanyl-D-alanine => ADP + H+ + phosphate + Undecaprenyl-diphospho-N-acetylmuramoyl-(N-acetylglucosamine)-L-alanyl-D-glutaminyl-L-lysyl-D-alanyl-D-alanine  (cytosol)
   Genes: Tepidimicrobiaceae_MAG_04__testmultiplegenomes.RAST.CDS.1799

7. murein D,D-carboxypeptidase (murein5px4p) (periplasm)
   H2O + two disacharide linked murein units, pentapeptide crosslinked tetrapeptide (A2pm->D-ala) (middle of chain) <=> D-alanine + two disacharide linked murein units, tetrapeptide corsslinked tetrapeptide (A2pm->D-ala) (middle of chain)  (cytosol)
   Genes: Tepidimicrobiaceae_MAG_04__testmultiplegenomes.RAST.CDS.63 or Tepidimicrobiaceae_MAG_04__testmultiplegenomes.RAST.CDS.819 or Tepidimicrobiaceae_MAG_04__testmultiplegenomes.RAST.CDS.830

8. murein D,D-carboxypeptidase (murein5p4p) (periplasm)
   H2O + two linked disacharide pentapeptide and tetrapeptide murein units (uncrosslinked, middle of chain) <=> D-alanine + two linked disacharide tetrapeptide murein units (uncrosslinked, middle of chain)  (cytosol)
   Genes: Tepidimicrobiaceae_MAG_04__testmultiplegenomes.RAST.CDS.830 or Tepidimicrobiaceae_MAG_04__testmultiplegenomes.RAST.CDS.819 or Tepidimicrobiaceae_MAG_04__testmultiplegenomes.RAST.CDS.63

9. murein D,D-endopeptidase (murein4px4px4p) (periplasm)
   H2O + three disacharide linked murein units (tetrapeptide crosslinked tetrapeptide (A2pm->D-ala) & tetrapeptide corsslinked tetrapepti... <Preview truncated at 128 characters> <=> three disacharide linked murein units (tetrapeptide crosslinked tetrapeptide (A2pm->D-ala), one uncrosslinked tetrapaptide) (mid... <Preview truncated at 128 characters>  (cytosol)
   Genes: Tepidimicrobiaceae_MAG_04__testmultiplegenomes.RAST.CDS.819 or Tepidimicrobiaceae_MAG_04__testmultiplegenomes.RAST.CDS.830 or Tepidimicrobiaceae_MAG_04__testmultiplegenomes.RAST.CDS.63

10. phosphoglucosamine mutase, EC 5.4.2.10
   D-Glucosamine 1-phosphate <=> D-Glucosamine 6-phosphate  (cytosol)
   Genes: Tepidimicrobiaceae_MAG_04__testmultiplegenomes.RAST.CDS.978

11. Polyglycerol-phosphate alpha-glucosyltransferase
   Prenol-45n teichoic acid + 45 UDPglucose <=> 45 H+ + Prenol-45n teichoic acid-glucose substituted + 45 UDP  (cytosol)
   Genes: Tepidimicrobiaceae_MAG_04__testmultiplegenomes.RAST.CDS.944 or Tepidimicrobiaceae_MAG_04__testmultiplegenomes.RAST.CDS.1228

12. DTDP-4-Dehydrorhamnose 3, 5-Epimerase, EC 5.1.3.13
   dTDP-4-dehydro-6-deoxy-alpha-D-glucose(2-) => dTDP-4-dehydro-6-deoxy-L-mannose(2-)  (cytosol)

13. Myristoyl-lipoteichoic acid synthesis n=24 linked glucose substituted
   Myristoyllipoteichoic acid (n=24), linked, unsubstituted + 24 UDPglucose <=> 24 H+ + Myristoyllipoteichoic acid (n=24), linked, glucose substituted + 24 UDP  (cytosol)
   Genes: Tepidimicrobiaceae_MAG_04__testmultiplegenomes.RAST.CDS.1228 or Tepidimicrobiaceae_MAG_04__testmultiplegenomes.RAST.CDS.944

14. Palmitoyl-lipoteichoic acid synthesis n=24 linked glucose substituted
   Palmitoyllipoteichoic acid (n=24), linked, unsubstituted + 24 UDPglucose <=> 24 H+ + Palmitoyllipoteichoic acid (n=24), linked, glucose substituted + 24 UDP  (cytosol)
   Genes: Tepidimicrobiaceae_MAG_04__testmultiplegenomes.RAST.CDS.944 or Tepidimicrobiaceae_MAG_04__testmultiplegenomes.RAST.CDS.1228

15. Stearoyl-lipoteichoic acsd synthesis n=24 linked glucose substituted
   Stearoyllipoteichoic acid (n=24), linked, unsubstituted + 24 UDPglucose <=> 24 H+ + Stearoyllipoteichoic acid (n=24), linked, glucose substituted + 24 UDP  (cytosol)
   Genes: Tepidimicrobiaceae_MAG_04__testmultiplegenomes.RAST.CDS.1228 or Tepidimicrobiaceae_MAG_04__testmultiplegenomes.RAST.CDS.944

16. Isotetradecanoyl-lipoteichoic acid synthesis n=24 linked glucose substituted
   Isotetradecanoyllipoteichoic acid (n=24), linked, unsubstituted + 24 UDPglucose <=> 24 H+ + Isotetradecanoyllipoteichoic acid (n=24), linked, glucose substituted + 24 UDP  (cytosol)
   Genes: Tepidimicrobiaceae_MAG_04__testmultiplegenomes.RAST.CDS.944 or Tepidimicrobiaceae_MAG_04__testmultiplegenomes.RAST.CDS.1228

17. Isohexadecanoyl-lipoteichoic acid synthesis n=24 linked glucose substituted
   Isohexadecanoyllipoteichoic acid (n=24), linked, unsubstituted + 24 UDPglucose <=> 24 H+ + Isohexadecanoyllipoteichoic acid (n=24), linked, glucose substituted + 24 UDP  (cytosol)
   Genes: Tepidimicrobiaceae_MAG_04__testmultiplegenomes.RAST.CDS.944 or Tepidimicrobiaceae_MAG_04__testmultiplegenomes.RAST.CDS.1228

18. myristoyl-lipoteichoic acid synthesis (n=24), linked, N-acetylglucosamine substituted
   Myristoyllipoteichoic acid (n=24), linked, unsubstituted + 24 UDP-N-acetyl-alpha-D-glucosamine(2-) <=> 24 H+ + Myristoyllipoteichoic acid (n=24), linked, N-acetyl-D-glucosamine + 24 UDP  (cytosol)
   Genes: Tepidimicrobiaceae_MAG_04__testmultiplegenomes.RAST.CDS.345 or Tepidimicrobiaceae_MAG_04__testmultiplegenomes.RAST.CDS.1793

19. palmitoyl-lipoteichoic acid synthesis (n=24), linked, N-acetylglucosamine substituted
   Palmitoyllipoteichoic acid (n=24), linked, unsubstituted + 24 UDP-N-acetyl-alpha-D-glucosamine(2-) <=> 24 H+ + Palmitoyllipoteichoic acid (n=24), linked, N-acetyl-D-glucosamine + 24 UDP  (cytosol)
   Genes: Tepidimicrobiaceae_MAG_04__testmultiplegenomes.RAST.CDS.345 or Tepidimicrobiaceae_MAG_04__testmultiplegenomes.RAST.CDS.1793

20. stearoyl-lipoteichoic acid synthesis (n=24), linked, N-acetylglucosamine substituted
   Stearoyllipoteichoic acid (n=24), linked, unsubstituted + 24 UDP-N-acetyl-alpha-D-glucosamine(2-) <=> 24 H+ + Stearoyllipoteichoic acid (n=24), linked, N-acetyl-D-glucosamine + 24 UDP  (cytosol)
   Genes: Tepidimicrobiaceae_MAG_04__testmultiplegenomes.RAST.CDS.1793 or Tepidimicrobiaceae_MAG_04__testmultiplegenomes.RAST.CDS.345

21. anteisopentadecanoyl-lipoteichoic acid synthesis (n=24), linked, N-acetylglucosamine substituted
   Anteisopentadecanoyllipoteichoic acid (n=24), linked, unsubstituted + 24 UDP-N-acetyl-alpha-D-glucosamine(2-) <=> Anteisopentadecanoyllipoteichoic acid (n=24), linked, N-acetyl-D-glucosamine + 24 H+ + 24 UDP  (cytosol)
   Genes: Tepidimicrobiaceae_MAG_04__testmultiplegenomes.RAST.CDS.345 or Tepidimicrobiaceae_MAG_04__testmultiplegenomes.RAST.CDS.1793

22. isotetradecanoyl-lipoteichoic acid synthesis (n=24), linked, N-acetylglucosamine substituted
   Isotetradecanoyllipoteichoic acid (n=24), linked, unsubstituted + 24 UDP-N-acetyl-alpha-D-glucosamine(2-) <=> 24 H+ + Isotetradecanoyllipoteichoic acid (n=24), linked, N-acetyl-D-glucosamine + 24 UDP  (cytosol)
   Genes: Tepidimicrobiaceae_MAG_04__testmultiplegenomes.RAST.CDS.345 or Tepidimicrobiaceae_MAG_04__testmultiplegenomes.RAST.CDS.1793

23. isopentadecanoyl-lipoteichoic acid synthesis (n=24), linked, N-acetylglucosamine substituted
   Isopentadecanoyllipoteichoic acid (n=24), linked, unsubstituted + 24 UDP-N-acetyl-alpha-D-glucosamine(2-) <=> 24 H+ + Isopentadecanoyllipoteichoic acid (n=24), linked, N-acetyl-D-glucosamine + 24 UDP  (cytosol)
   Genes: Tepidimicrobiaceae_MAG_04__testmultiplegenomes.RAST.CDS.1793 or Tepidimicrobiaceae_MAG_04__testmultiplegenomes.RAST.CDS.345

24. isohexadecanoyl-lipoteichoic acid synthesis (n=24), linked, N-acetylglucosamine substituted
   Isohexadecanoyllipoteichoic acid (n=24), linked, unsubstituted + 24 UDP-N-acetyl-alpha-D-glucosamine(2-) <=> 24 H+ + Isohexadecanoyllipoteichoic acid (n=24), linked, N-acetyl-D-glucosamine + 24 UDP  (cytosol)
   Genes: Tepidimicrobiaceae_MAG_04__testmultiplegenomes.RAST.CDS.1793 or Tepidimicrobiaceae_MAG_04__testmultiplegenomes.RAST.CDS.345

25. UDP-N-acetylmuramoyl-L-alanyl-D-glutamyl-L-lysine:alanyl-D-alanine
   D-Alanyl-D-alanine + ATP + UDP-N-acetylmuramoyl-L-alanyl-gamma-D-glutamyl-L-lysine <=> ADP + H+ + phosphate + UDP-N-acetylmuramoyl-L-alanyl-gamma-D-glutamyl-L-lysyl-D-alanyl-D-alanine  (cytosol)
   Genes: Tepidimicrobiaceae_MAG_04__testmultiplegenomes.RAST.CDS.1687 or Tepidimicrobiaceae_MAG_04__testmultiplegenomes.RAST.CDS.1704

26. phospho-N-acetylmuramoyl-pentapeptide-transferase (gamma-glutamate), EC 2.7.8.13
   UDP-N-acetylmuramoyl-L-alanyl-gamma-D-glutamyl-L-lysyl-D-alanyl-D-alanine + Undecaprenyl phosphate => Undecaprenyl-diphospho-N-acetylmuramoyl-L-alanyl-gamma-D-glutamyl-L-lysyl-D-alanyl-D-alanine + UMP  (cytosol)
   Genes: Tepidimicrobiaceae_MAG_04__testmultiplegenomes.RAST.CDS.396 or Tepidimicrobiaceae_MAG_04__testmultiplegenomes.RAST.CDS.1867

27. UDP-N-acetylglucosamine-N-acetylmuramyl-(pentapeptide)pyrophosphoryl-undecaprenol N-acetylglucosamine transferase, EC 2.4.1.227
   Undecaprenyl-diphospho-N-acetylmuramoyl-L-alanyl-gamma-D-glutamyl-L-lysyl-D-alanyl-D-alanine + UDP-N-acetyl-alpha-D-glucosamine(2-) => H+ + Undecaprenyl-diphospho-N-acetylmuramoyl-(N-acetylglucosamine)-L-alanyl-gamma-D-glutamyl-L-lysyl-D-alanyl-D-alanine + UDP  (cytosol)
   Genes: Tepidimicrobiaceae_MAG_04__testmultiplegenomes.RAST.CDS.393

28. glutamine synthetase (uaaGgla), EC 6.3.1.2, 6.3.5.-
   ATP + Ammonium + Undecaprenyl-diphospho-N-acetylmuramoyl-(N-acetylglucosamine)-L-alanyl-gamma-D-glutamyl-L-lysyl-D-alanyl-D-alanine => ADP + H+ + phosphate + Undecaprenyl-diphospho-N-acetylmuramoyl-(N-acetylglucosamine)-L-alanyl-D-isoglutaminyl-L-lysyl-D-alanyl-D-alanine  (cytosol)
   Genes: Tepidimicrobiaceae_MAG_04__testmultiplegenomes.RAST.CDS.1799

29. UDP-N-acetylenolpyruvoylglucosamine reductase, EC 1.3.1.98
   H+ + NADPH + UDP-N-acetyl-3-O-(1-carboxyvinyl)-D-glucosamine => NADP+ + UDP-N-acetylmuramate  (cytosol)
   Genes: Tepidimicrobiaceae_MAG_04__testmultiplegenomes.RAST.CDS.895

30. UDP-N-acetylmuramoyl-L-alanine synthetase, EC 6.3.2.8
   L-alanine + ATP + UDP-N-acetylmuramate => ADP + H+ + phosphate + UDP-N-acetylmuramoyl-L-alanine  (cytosol)
   Genes: Tepidimicrobiaceae_MAG_04__testmultiplegenomes.RAST.CDS.1000

31. UDP-N-acetylmuramoyl-L-alanyl-D-glutamate synthetase, EC 6.3.2.9
   ATP + D-Glutamate + UDP-N-acetylmuramoyl-L-alanine => ADP + H+ + phosphate + UDP-N-acetylmuramoyl-L-alanyl-D-glutamate  (cytosol)
   Genes: Tepidimicrobiaceae_MAG_04__testmultiplegenomes.RAST.CDS.395

32. UDP-N-acetylmuramoyl-L-alanyl-D-glutamyl-meso-2,6-diaminopimelate synthetase, EC 6.3.2.13
   meso-2,6-Diaminoheptanedioate + ATP + UDP-N-acetylmuramoyl-L-alanyl-D-glutamate => ADP + H+ + phosphate + UDP-N-acetylmuramoyl-L-alanyl-D-gamma-glutamyl-meso-2,6-diaminopimelate  (cytosol)
   Genes: Tepidimicrobiaceae_MAG_04__testmultiplegenomes.RAST.CDS.1866 or Tepidimicrobiaceae_MAG_04__testmultiplegenomes.RAST.CDS.1443

33. UDP-N-acetylmuramoyl-L-alanyl-D-glutamyl-meso-2,6-diaminopimeloyl-D-alanyl-D-alanine synthetase, EC 6.3.2.10
   D-Alanyl-D-alanine + ATP + UDP-N-acetylmuramoyl-L-alanyl-D-gamma-glutamyl-meso-2,6-diaminopimelate => ADP + H+ + phosphate + UDP-N-acetylmuramoyl-L-alanyl-D-glutamyl-meso-2,6-diaminopimeloyl-D-alanyl-D-alanine  (cytosol)
   Genes: Tepidimicrobiaceae_MAG_04__testmultiplegenomes.RAST.CDS.1704 or Tepidimicrobiaceae_MAG_04__testmultiplegenomes.RAST.CDS.1687

34. phospho-N-acetylmuramoyl-pentapeptide-transferase (meso-2,6-diaminopimelate), EC 2.7.8.13
   Undecaprenyl phosphate + UDP-N-acetylmuramoyl-L-alanyl-D-glutamyl-meso-2,6-diaminopimeloyl-D-alanyl-D-alanine => Undecaprenyl-diphospho-N-acetylmuramoyl-L-alanyl-D-glutamyl-meso-2,6-diaminopimeloyl-D-alanyl-D-alanine + UMP  (cytosol)
   Genes: Tepidimicrobiaceae_MAG_04__testmultiplegenomes.RAST.CDS.1867 or Tepidimicrobiaceae_MAG_04__testmultiplegenomes.RAST.CDS.396

35. UDP-N-acetylglucosamine-N-acetylmuramyl-(pentapeptide)pyrophosphoryl-undecaprenol N-acetylglucosamine transferase, EC 2.4.1.227
   UDP-N-acetyl-alpha-D-glucosamine(2-) + Undecaprenyl-diphospho-N-acetylmuramoyl-L-alanyl-D-glutamyl-meso-2,6-diaminopimeloyl-D-alanyl-D-alanine => H+ + Undecaprenyl-diphospho-N-acetylmuramoyl-(N-acetylglucosamine)-L-ala-D-glu-meso-2,6-diaminopimeloyl-D-ala-D-ala + UDP  (cytosol)
   Genes: Tepidimicrobiaceae_MAG_04__testmultiplegenomes.RAST.CDS.393

36. glutamine synthetase (uaagmda), EC 6.3.1.2
   ATP + Ammonium + Undecaprenyl-diphospho-N-acetylmuramoyl-(N-acetylglucosamine)-L-ala-D-glu-meso-2,6-diaminopimeloyl-D-ala-D-ala => ADP + H+ + phosphate + Undecaprenyl-diphospho-N-acetylmuramoyl-(N-acetylglucosamine)-L-alanyl-D-glutaminyl-meso-2,6-diaminopimeloyl-D-alanyl-D-alanine  (cytosol)
   Genes: Tepidimicrobiaceae_MAG_04__testmultiplegenomes.RAST.CDS.1799

37. Peptidoglycan subunit synthesis
   Peptidoglycan polymer (n-1 subunits) + H+ + Undecaprenyl-diphospho-N-acetylmuramoyl-(N-acetylglucosamine)-L-ala-D-glu-meso-2,6-diaminopimeloyl-D-ala-D-ala => Peptidoglycan polymer (n subunits) + CO2 + Undecaprenyl diphosphate  (cytosol)
   Genes: Tepidimicrobiaceae_MAG_04__testmultiplegenomes.RAST.CDS.188 or Tepidimicrobiaceae_MAG_04__testmultiplegenomes.RAST.CDS.1050

38. undecaprenyl-diphosphatase
   H2O + Undecaprenyl diphosphate => H+ + phosphate + Undecaprenyl phosphate  (cytosol)
   Genes: Tepidimicrobiaceae_MAG_04__testmultiplegenomes.RAST.CDS.1237 or Tepidimicrobiaceae_MAG_04__testmultiplegenomes.RAST.CDS.2073

39. UDP-N-acetylglucosamine:undecaprenylphosphate N-acetylglucosamine -1-phosphate transferase
   UDP-N-acetyl-alpha-D-glucosamine(2-) + Undecaprenyl phosphate => UMP + Undecaprenyl diphospho N-acetyl-glucosamine  (cytosol)
   Genes: Tepidimicrobiaceae_MAG_04__testmultiplegenomes.RAST.CDS.1793 or Tepidimicrobiaceae_MAG_04__testmultiplegenomes.RAST.CDS.345

40. UDP-N-acetylmuramoyl-L-alanyl-D-gamma-glutamyl-meso-2,6-diaminopimelate-D-alanine L,D-carboxypeptidase
   H2O + UDP-N-acetylmuramoyl-L-alanyl-D-gamma-glutamyl-meso-2,6-diaminopimelate-D-alanine => D-alanine + UDP-N-acetylmuramoyl-L-alanyl-D-gamma-glutamyl-meso-2,6-diaminopimelate  (cytosol)
   Genes: Tepidimicrobiaceae_MAG_04__testmultiplegenomes.RAST.CDS.728

Genes: Tepidimicrobiaceae_MAG_04__testmultiplegenomes.RAST.CDS.1793, Tepidimicrobiaceae_MAG_04__testmultiplegenomes.RAST.CDS.345, Tepidimicrobiaceae_MAG_04__testmultiplegenomes.RAST.CDS.1452, Tepidimicrobiaceae_MAG_04__testmultiplegenomes.RAST.CDS.599, Tepidimicrobiaceae_MAG_04__testmultiplegenomes.RAST.CDS.791, Tepidimicrobiaceae_MAG_04__testmultiplegenomes.RAST.CDS.526, Tepidimicrobiaceae_MAG_04__testmultiplegenomes.RAST.CDS.1809, Tepidimicrobiaceae_MAG_04__testmultiplegenomes.RAST.CDS.2097, Tepidimicrobiaceae_MAG_04__testmultiplegenomes.RAST.CDS.1003, Tepidimicrobiaceae_MAG_04__testmultiplegenomes.RAST.CDS.1799, Tepidimicrobiaceae_MAG_04__testmultiplegenomes.RAST.CDS.63, Tepidimicrobiaceae_MAG_04__testmultiplegenomes.RAST.CDS.819, Tepidimicrobiaceae_MAG_04__testmultiplegenomes.RAST.CDS.830, Tepidimicrobiaceae_MAG_04__testmultiplegenomes.RAST.CDS.396, Tepidimicrobiaceae_MAG_04__testmultiplegenomes.RAST.CDS.1867, Tepidimicrobiaceae_MAG_04__testmultiplegenomes.RAST.CDS.188, Tepidimicrobiaceae_MAG_04__testmultiplegenomes.RAST.CDS.1050, Tepidimicrobiaceae_MAG_04__testmultiplegenomes.RAST.CDS.978, Tepidimicrobiaceae_MAG_04__testmultiplegenomes.RAST.CDS.944, Tepidimicrobiaceae_MAG_04__testmultiplegenomes.RAST.CDS.1228, Tepidimicrobiaceae_MAG_04__testmultiplegenomes.RAST.CDS.1866, Tepidimicrobiaceae_MAG_04__testmultiplegenomes.RAST.CDS.1443, Tepidimicrobiaceae_MAG_04__testmultiplegenomes.RAST.CDS.1687, Tepidimicrobiaceae_MAG_04__testmultiplegenomes.RAST.CDS.1704, Tepidimicrobiaceae_MAG_04__testmultiplegenomes.RAST.CDS.393, Tepidimicrobiaceae_MAG_04__testmultiplegenomes.RAST.CDS.395, Tepidimicrobiaceae_MAG_04__testmultiplegenomes.RAST.CDS.1000, Tepidimicrobiaceae_MAG_04__testmultiplegenomes.RAST.CDS.895, Tepidimicrobiaceae_MAG_04__testmultiplegenomes.RAST.CDS.1237, Tepidimicrobiaceae_MAG_04__testmultiplegenomes.RAST.CDS.2073, Tepidimicrobiaceae_MAG_04__testmultiplegenomes.RAST.CDS.728

Subsystem: Cell wall biosynthesis